Pathway: Amino sugar and nucleotide sugar metabolism - Rickettsia rickettsii Arizona
KEGG pathway rra00520
Organism: Rickettsia rickettsii Arizona (Prokaryotes > Bacteria > Alphaproteobacteria > Rickettsia)
The steps and any description are KEGG's general ones. This genome's genes are matched to them by orthology.
Class: Metabolism > Glycan biosynthesis and metabolism

GDP-Man biosynthesis, Man => GDP-Man (module M01015, partly present)
(1) D-Mannose => D-Mannose 6-phosphate. Reaction R01326. No gene is listed for this step.
(2) D-Mannose 6-phosphate <=> D-Mannose 1-phosphate (R01818, EC 5.4.2.8). Catalysed by phosphomannomutase: RPO_03720.
(3) D-Mannose 1-phosphate <=> GDP-mannose. GTP + D-Mannose 1-phosphate <=> Diphosphate + GDP-mannose (R00885, EC 2.7.7.13). Catalysed by mannose-1-phosphate guanylyltransferase: RPO_05795.

Further reactions
* N-Acetyl-alpha-D-glucosamine 1-phosphate => UDP-N-acetyl-alpha-D-glucosamine. UTP + N-Acetyl-alpha-D-glucosamine 1-phosphate <=> Diphosphate + UDP-N-acetyl-alpha-D-glucosamine (R00416, EC 2.7.7.23). Catalysed by UDP-N-acetylglucosamine pyrophosphorylase: RPO_04390.
* UDP-N-acetyl-alpha-D-glucosamine => UDP-N-acetyl-3-(1-carboxyvinyl)-D-glucosamine. Phosphoenolpyruvate + UDP-N-acetyl-alpha-D-glucosamine <=> UDP-N-acetyl-3-(1-carboxyvinyl)-D-glucosamine + Orthophosphate (R00660, EC 2.5.1.7). Catalysed by UDP-N-acetylglucosamine 1-carboxyvinyltransferase: RPO_04935.
* UDP-N-acetyl-3-(1-carboxyvinyl)-D-glucosamine => UDP-N-acetylmuramate. UDP-N-acetylmuramate + NAD+ <=> UDP-N-acetyl-3-(1-carboxyvinyl)-D-glucosamine + NADH + H+ (R03191, EC 1.3.1.98). Catalysed by UDP-N-acetylmuramate dehydrogenase: murB (RPO_01885).
* UDP-N-acetyl-3-(1-carboxyvinyl)-D-glucosamine => UDP-N-acetylmuramate. UDP-N-acetylmuramate + NADP+ <=> UDP-N-acetyl-3-(1-carboxyvinyl)-D-glucosamine + NADPH + H+ (R03192, EC 1.3.1.98). Catalysed by UDP-N-acetylmuramate dehydrogenase: murB.
* UDP-glucose => UDP-glucuronate. UDP-glucose + H2O + 2 NAD+ <=> UDP-glucuronate + 2 NADH + 2 H+ (R00286, EC 1.1.1.22). Catalysed by UDPglucose 6-dehydrogenase: RPO_06690.
* UDP-glucose <=> UDP-alpha-D-galactose (R00291, EC 5.1.3.2). Catalysed by UDP-glucose 4-epimerase: RPO_02585.
